Listeria_monocytogenes_Finland_1988 (opencobra/cobratoolbox): genome-scale metabolic model of Listeria monocytogenes
File Listeria_monocytogenes_Finland_1988.mat in the GitHub repository opencobra/cobratoolbox.

The model has 1326 reactions, 1103 metabolites and 842 genes. Metabolites by compartment: cytosol 962, extracellular space 141.

Subsystems (reactions, genes):
- Glycerophospholipid metabolism: 164, 20
- Exchange/demand reaction: 155, 111
- Transport, extracellular: 147, 167
- Fatty acid synthesis: 143, 9
- Nucleotide interconversion: 61, 27
- Cell wall biosynthesis: 58, 33
- Vitamin B12 metabolism: 35, 22
- Valine, leucine, and isoleucine metabolism: 34, 17
- Glycolysis/gluconeogenesis: 30, 38
- Folate metabolism: 26, 19
- Pyrimidine synthesis: 25, 14
- Arginine and proline metabolism: 24, 21
- Methionine and cysteine metabolism: 19, 16
- Ubiquinone and other terpenoid-quinone biosynthesis: 19, 9
- Glycine, serine, alanine, and threonine metabolism: 19, 20
- Peptide metabolism: 18, 2
- Starch and sucrose metabolism: 17, 17
- Pyruvate metabolism: 16, 25
- NAD metabolism: 16, 12
- Pentose phosphate pathway: 16, 31
- Terpenoid backbone biosynthesis: 15, 12
- Histidine metabolism: 12, 12
- Citric acid cycle: 11, 7
- Purine synthesis: 11, 12
- Aminosugar metabolism: 11, 19
- Phenylalanine metabolism: 11, 13
- Pyrimidine catabolism: 11, 5
- CoA synthesis: 10, 10
- Alanine and aspartate metabolism: 10, 17
- Reactions with no subsystem: 10, 24
- Heme synthesis: 10, 11
- Inositol phosphate metabolism: 9, 6
- Tryptophan metabolism: 9, 8
- Vitamin B2 metabolism: 9, 12
- Glyoxylate and dicarboxylate metabolism: 9, 4
- Purine catabolism: 8, 7
- Fatty acid oxidation: 8, 4
- Lysine metabolism: 8, 7
- Fructose and mannose metabolism: 8, 10
- Urea cycle: 7, 4
- Glutamate metabolism: 7, 9
- Galactose metabolism: 7, 6
- Propanoate metabolism: 5, 9
- Butanoate metabolism: 5, 3
- Squalene and cholesterol synthesis: 5, 6
- Vitamin B6 metabolism: 4, 5
- Pentose and glucuronate interconversions: 4, 8
- Nucleotide salvage pathway: 4, 4
- Glutathione metabolism: 4, 5
- Cholesterol metabolism: 4, 6
- Bile acid metabolism: 4, 1
- Thiamine metabolism: 4, 6
- Tyrosine metabolism: 3, 5
- ROS detoxification: 3, 4
- Unassigned: 3, 3
- Biotin metabolism: 2, 3
- Oxidative phosphorylation: 2, 1
- Nucleotide sugar metabolism: 2, 2
- Lipopolysaccharide biosynthesis: 2, 2
- tRNA Charging: 2, 2
- Benzoate degradation: 1, 1
- beta-Alanine metabolism: 1, 1
- Aminobenzoate degradation: 1, 1
- Tetrahydrobiopterin metabolism: 1, 1
- Miscellaneous: 1, 0
- Biosynthesis of siderophore group nonribosomal peptides: 1, 1
- Lipoate metabolism: 1, 2
- Naphthalene degradation: 1, 1
- Plant polysaccharide degradation: 1, 1
- Others: 1, 1
- Sulfur metabolism: 1, 3

Biomass reaction biomass205: 0.0079397 10-Formyltetrahydrofolate + 0.0079397 2-Demethylmenaquinone 8 + 0.0079397 5-Methyltetrahydrofolate + 0.0079397 acyl carrier protein + 0.0018061 Peptidoglycan polymer (n subunits) + 0.0079397 Adenosylcobalamin + 0.0018061 Anteisoheptadecanoyllipoteichoic acid (n=24), linked, unsubstituted + 0.0018061 Anteisoheptadecanoyllipoteichoic acid (n=24), linked, N-acetyl-D-glucosamine + 0.0018061 Anteisoheptadecanoyllipoteichoic acid (n=24), linked, D-alanine substituted + 0.0018061 Anteisoheptadecanoyllipoteichoic acid (n=24), linked, glucose substituted + 0.26756 L-alanine + 0.0079397 S-Adenosyl-L-methionine + 0.1934 L-argininium(1+) + 0.14833 L-asparagine + 0.14833 L-aspartate(1-) + 41.2914 ATP + 0.0079397 calcium(2+) + 0.0079397 Chloride + 0.0085871 cardiolipin (tetraoctadecanoyl, n-C18:0) + 0.0085871 cardiolipin (14-methyl-hexadecanoyl, anteiso-C17) + 0.0085871 cardiolipin (15-methyl-hexadecanoyl, iso-C17) + 0.0079397 Coenzyme A + 0.0079397 Co2+ + 0.026124 CTP + 0.0079397 Cu2+ + 0.056954 L-cysteine + 0.013437 dATP + 0.013437 dCTP + 0.013437 dGTP + DNA replication + 0.013437 dTTP + 0.0079397 Flavin adenine dinucleotide oxidized + 0.0079397 Fe2+ + 0.0079397 Fe3+ + 0.26101 L-glutamine + 0.26101 L-glutamate(1-) + 0.40933 Glycine + 0.0018061 glycerol teichoic acid (n=45), linked, unsubstituted + 0.0018061 glycerol teichoic acid (n=45), linked, D-ala substituted + 0.0018061 glycerol teichoic acid (n=45), linked, glucose substituted + 0.0079397 Reduced glutathione + 0.042403 GTP + 37.16 Water + 0.081948 L-histidine + 0.0018061 Isoheptadecanoyllipoteichoic acid (n=24), linked, unsubstituted + 0.0018061 Isoheptadecanoyllipoteichoic acid (n=24), linked, N-acetyl-D-glucosamine + 0.0018061 Isoheptadecanoyllipoteichoic acid (n=24), linked, D-alanine substituted + 0.0018061 Isoheptadecanoyllipoteichoic acid (n=24), linked, glucose substituted + 0.27043 L-isoleucine + 0.0079397 potassium + 0.34746 L-leucine + 0.3237 L-lysinium(1+) + 0.1135 L-methionine + 0.0079397 magnesium + 0.0079397 Mn2+ + 0.0079397 Menaquinone 8 + 0.0079397 Nicotinamide adenine dinucleotide + 0.0079397 Nicotinamide adenine dinucleotide phosphate + 0.0085871 phosphatidylethanolamine (dioctadecanoyl, n-C18:0) + 0.0085871 Phosphatidylethanolamine (14-methyl-hexadecanoyl, anteiso-C17) + 0.0085871 Phosphatidylethanolamine (15-methyl-hexadecanoyl, iso-C17) + 0.0085871 Phosphatidylglycerol (dioctadecanoyl, n-C18:0) + 0.0085871 Phosphatidylglycerol (14-methyl-hexadecanoyl, anteiso-C17) + 0.0085871 Phosphatidylglycerol (15-methyl-hexadecanoyl, iso-C17) + 0.17619 L-phenylalanine + 0.0079397 Protoheme + 0.16103 L-proline + Protein biosynthesis + 0.0079397 Putrescine + 0.0079397 Pyridoxal 5-phosphate + 0.0079397 Ubiquinone-8 + 0.0079397 Riboflavin + RNA transcription + 0.21675 L-serine + 0.0079397 Siroheme + 0.0079397 sulfate + 0.0079397 Spermidine + 0.0018061 Stearoyllipoteichoic acid (n=24), linked, unsubstituted + 0.0018061 Stearoyllipoteichoic acid (n=24), linked, N-acetyl-D-glucosamine + 0.0018061 Stearoyllipoteichoic acid (n=24), linked, D-alanine substituted + 0.0018061 Stearoyllipoteichoic acid (n=24), linked, glucose substituted + 0.0018061 minor teichoic acid (acetylgalactosamine glucose phosphate, n=30) + 0.0079397 5,6,7,8-Tetrahydrofolate + 0.0079397 Thiamine diphosphate + 0.18684 L-threonine + 0.054496 L-tryptophan + 0.11104 L-tyrosine + 0.0018061 Undecaprenyl diphosphate + 0.028225 UTP + 0.30772 L-valine + 0.0079397 Zinc => 0.0072242 Peptidoglycan polymer (n-1 subunits) + 41.257 ADP + 0.0079397 apoprotein + Produced biomass + 0.0079397 Cobinamide + 0.0079397 5,6-Dimethylbenzimidazole + 41.257 proton + 41.2491 hydrogenphosphate + 0.18489 Diphosphate